Fatty acid biosynthesis in Bordetella bronchialis
Subsystem of 463025.4 (emmamglass/ProbioticsAndWomensHealth), a genome-scale metabolic model of Bordetella bronchialis. It holds 43 reactions and 57 genes.
The model file names no subsystems; reactions are grouped by the subsystem or pathway that their identifiers have in BiGG, VMH, KEGG or MetaCyc, so a group may be only a fragment of its pathway.
Gene identifiers with a prefix, such as bbro:BAU06_24335, appear to be sequence matches in KEGG and can belong to other species.

- Myristoyl-ACP + NAD <-> (2E)-Tetradecenoyl-[acp] + NADH + 2 H+ in the cytosol. C-acyltransferase(decarboxylating, oxoacyl- and enoyl-reducing) (EC 1.3.1.9, 2.3.1.86), encoded by bbro:BAU06_24335 or bbro:BAU06_13395 or bbro:BAU06_22135.
- NADP + Myristoyl-ACP <-> NADPH + 2 H+ + (2E)-Tetradecenoyl-[acp] in the cytosol. C-acyltransferase(decarboxylating, oxoacyl- and enoyl-reducing and (EC 1.3.1.10, 2.3.1.85), encoded by bbro:BAU06_24335 or bbro:BAU06_22135.
- HMA <-> H2O + (2E)-Tetradecenoyl-[acp] in the cytosol. Fatty-Acid Synthase (EC 2.3.1.85, 2.3.1.86, 4.2.1.59), encoded by rgl:CS053_06415 or bbro:BAU06_11665.
- R-3-hydroxypalmitoyl-acyl-carrierprotein- + NADP + 2 H+ <-> 3-oxohexadecanoyl-acp + NADPH in the cytosol. (3R)-3-Hydroxypalmitoyl-[acyl-carrier-protein]:NADP+ oxidoreductase (EC 1.1.1.100, 2.3.1.85, 2.3.1.86), encoded by mye:AB431_25155 or rhy:RD110_11790 or bbro:BAU06_16965 or hyh:D3Y59_07045 or pdh:B9T62_21905 or age:AA314_06470 or bbro:BAU06_17055 or pgq:FK545_11495 or bbro:BAU06_04460 or tti:THITH_04725 or bbro:BAU06_15400 or asr:WL1483_2769 or scz:ABE83_08685 or ppy:PPE_04871 or exf:BFV63_04320 or gsn:YC6258_02467 or bbro:BAU06_10360 or bbro:BAU06_07880 or bbe:BBR47_56790 or sta:STHERM_c04220 or azi:AzCIB_1615 or bbro:BAU06_15715 or boh:AKI39_09450 or cpi:Cpin_4301 or hdl:HALDL1_15560 or bbro:BAU06_15505 or boh:AKI39_07240 or bbro:BAU06_07805 or lcu:PL11_006785 or bbro:BAU06_04270 or bbro:BAU06_23020.
- Myristoyl-ACP + Malonyl-acyl-carrierprotein- <-> CO2 + 3-oxohexadecanoyl-acp + ACP in the cytosol. 3-oxoacyl-[acyl-carrier-protein] synthase (EC 2.3.1.179, 2.3.1.180, 2.3.1.41), encoded by fjo:Fjoh_4313 or dvn:HQ394_00695 or mum:FCL38_13010 or bbro:BAU06_10025 or bbro:BAU06_10040 or aok:A3BBH6_12050 or bbro:BAU06_07890.
- Malonyl-acyl-carrierprotein- + Butyryl-ACP <-> CO2 + 3-Oxohexanoyl-[acp] + ACP in the cytosol. 3-oxo-hexanoyl-[acyl-carrier protein] synthase (EC 2.3.1.179, 2.3.1.180, 2.3.1.41), encoded by fjo:Fjoh_4313 or dvn:HQ394_00695 or mum:FCL38_13010 or bbro:BAU06_10025 or bbro:BAU06_10040 or aok:A3BBH6_12050 or bbro:BAU06_07890.
- D-3-Hydroxyhexanoyl-[acp] + NADP <-> 3-Oxohexanoyl-[acp] + NADPH in the cytosol. 3-Hydroxyhexanoyl-[Acyl-Carrier Protein] Reductase (EC 1.1.1.100, 2.3.1.85, 2.3.1.86), encoded by mye:AB431_25155 or rhy:RD110_11790 or bbro:BAU06_16965 or hyh:D3Y59_07045 or pdh:B9T62_21905 or age:AA314_06470 or bbro:BAU06_17055 or pgq:FK545_11495 or bbro:BAU06_04460 or tti:THITH_04725 or bbro:BAU06_15400 or asr:WL1483_2769 or scz:ABE83_08685 or ppy:PPE_04871 or exf:BFV63_04320 or gsn:YC6258_02467 or bbro:BAU06_10360 or bbro:BAU06_07880 or bbe:BBR47_56790 or sta:STHERM_c04220 or azi:AzCIB_1615 or bbro:BAU06_15715 or boh:AKI39_09450 or cpi:Cpin_4301 or hdl:HALDL1_15560 or bbro:BAU06_15505 or boh:AKI39_07240 or bbro:BAU06_07805 or lcu:PL11_006785 or bbro:BAU06_04270 or bbro:BAU06_23020.
- Octanoyl-ACP + Malonyl-acyl-carrierprotein- <-> CO2 + 3-oxodecanoyl-acp + ACP in the cytosol. 3-oxo-decanoyl-[acyl-carrier protein] synthase (EC 2.3.1.179, 2.3.1.180, 2.3.1.41), encoded by fjo:Fjoh_4313 or dvn:HQ394_00695 or mum:FCL38_13010 or bbro:BAU06_10025 or bbro:BAU06_10040 or aok:A3BBH6_12050 or bbro:BAU06_07890.
- (R)-3-Hydroxydecanoyl-[acyl-carrier protein] + NADP <-> 3-oxodecanoyl-acp + NADPH + H+ in the cytosol. (3R)-3-Hydroxydecanoyl-[acyl-carrier-protein]:NADP+ oxidoreductase (EC 1.1.1.100, 2.3.1.85, 2.3.1.86), encoded by mye:AB431_25155 or rhy:RD110_11790 or bbro:BAU06_16965 or hyh:D3Y59_07045 or pdh:B9T62_21905 or age:AA314_06470 or bbro:BAU06_17055 or pgq:FK545_11495 or bbro:BAU06_04460 or tti:THITH_04725 or bbro:BAU06_15400 or asr:WL1483_2769 or scz:ABE83_08685 or ppy:PPE_04871 or exf:BFV63_04320 or gsn:YC6258_02467 or bbro:BAU06_10360 or bbro:BAU06_07880 or bbe:BBR47_56790 or sta:STHERM_c04220 or azi:AzCIB_1615 or bbro:BAU06_15715 or boh:AKI39_09450 or cpi:Cpin_4301 or hdl:HALDL1_15560 or bbro:BAU06_15505 or boh:AKI39_07240 or bbro:BAU06_07805 or lcu:PL11_006785 or bbro:BAU06_04270 or bbro:BAU06_23020.
- Dodecanoyl-ACP + Malonyl-acyl-carrierprotein- <-> CO2 + 3-oxotetradecanoyl-acp + ACP in the cytosol. Beta-Ketoacyl-Acp Synthetase (EC 2.3.1.179, 2.3.1.180, 2.3.1.41), encoded by fjo:Fjoh_4313 or dvn:HQ394_00695 or mum:FCL38_13010 or bbro:BAU06_10025 or bbro:BAU06_10040 or aok:A3BBH6_12050 or bbro:BAU06_07890.
- HMA + NADP <-> 3-oxotetradecanoyl-acp + NADPH in the cytosol. 3-Oxo-Meristoyl-[Acyl-Carrier Protein] Reductase (EC 1.1.1.100, 2.3.1.85, 2.3.1.86), encoded by mye:AB431_25155 or rhy:RD110_11790 or bbro:BAU06_16965 or hyh:D3Y59_07045 or pdh:B9T62_21905 or age:AA314_06470 or bbro:BAU06_17055 or pgq:FK545_11495 or bbro:BAU06_04460 or tti:THITH_04725 or bbro:BAU06_15400 or asr:WL1483_2769 or scz:ABE83_08685 or ppy:PPE_04871 or exf:BFV63_04320 or gsn:YC6258_02467 or bbro:BAU06_10360 or bbro:BAU06_07880 or bbe:BBR47_56790 or sta:STHERM_c04220 or azi:AzCIB_1615 or bbro:BAU06_15715 or boh:AKI39_09450 or cpi:Cpin_4301 or hdl:HALDL1_15560 or bbro:BAU06_15505 or boh:AKI39_07240 or bbro:BAU06_07805 or lcu:PL11_006785 or bbro:BAU06_04270 or bbro:BAU06_23020.
- H+ + Hexanoyl-ACP + Malonyl-acyl-carrierprotein- <-> CO2 + 3-oxooctanoyl-acp + ACP in the cytosol. 3-oxo-octanoyl-[acyl-carrier protein] synthase (EC 2.3.1.179, 2.3.1.180, 2.3.1.41), encoded by fjo:Fjoh_4313 or dvn:HQ394_00695 or mum:FCL38_13010 or bbro:BAU06_10025 or bbro:BAU06_10040 or aok:A3BBH6_12050 or bbro:BAU06_07890.
- (R)-3-Hydroxyoctanoyl-[acyl-carrier protein] + NADP <-> 3-oxooctanoyl-acp + NADPH + H+ in the cytosol. (3R)-3-Hydroxyoctanoyl-[acyl-carrier-protein]:NADP+ oxidoreductase (EC 1.1.1.100, 2.3.1.85, 2.3.1.86), encoded by mye:AB431_25155 or rhy:RD110_11790 or bbro:BAU06_16965 or hyh:D3Y59_07045 or pdh:B9T62_21905 or age:AA314_06470 or bbro:BAU06_17055 or pgq:FK545_11495 or bbro:BAU06_04460 or tti:THITH_04725 or bbro:BAU06_15400 or asr:WL1483_2769 or scz:ABE83_08685 or ppy:PPE_04871 or exf:BFV63_04320 or gsn:YC6258_02467 or bbro:BAU06_10360 or bbro:BAU06_07880 or bbe:BBR47_56790 or sta:STHERM_c04220 or azi:AzCIB_1615 or bbro:BAU06_15715 or boh:AKI39_09450 or cpi:Cpin_4301 or hdl:HALDL1_15560 or bbro:BAU06_15505 or boh:AKI39_07240 or bbro:BAU06_07805 or lcu:PL11_006785 or bbro:BAU06_04270 or bbro:BAU06_23020.
- Acetyl-ACP + Malonyl-acyl-carrierprotein- <-> CO2 + Acetoacetyl-ACP + ACP in the cytosol. Acetoacetyl-[Acyl-Carrier Protein] Synthase (EC 2.3.1.179, 2.3.1.180, 2.3.1.41), encoded by fjo:Fjoh_4313 or dvn:HQ394_00695 or mum:FCL38_13010 or bbro:BAU06_10025 or bbro:BAU06_10040 or aok:A3BBH6_12050 or bbro:BAU06_07890.
- (R)-3-Hydroxybutanoyl-[acyl-carrier protein] + NADP <-> Acetoacetyl-ACP + NADPH in the cytosol. (3R)-3-Hydroxybutanoyl-[acyl-carrier protein]:NADP+ oxidoreductase (EC 1.1.1.100, 2.3.1.85, 2.3.1.86), encoded by mye:AB431_25155 or rhy:RD110_11790 or bbro:BAU06_16965 or hyh:D3Y59_07045 or pdh:B9T62_21905 or age:AA314_06470 or bbro:BAU06_17055 or pgq:FK545_11495 or bbro:BAU06_04460 or tti:THITH_04725 or bbro:BAU06_15400 or asr:WL1483_2769 or scz:ABE83_08685 or ppy:PPE_04871 or exf:BFV63_04320 or gsn:YC6258_02467 or bbro:BAU06_10360 or bbro:BAU06_07880 or bbe:BBR47_56790 or sta:STHERM_c04220 or azi:AzCIB_1615 or bbro:BAU06_15715 or boh:AKI39_09450 or cpi:Cpin_4301 or hdl:HALDL1_15560 or bbro:BAU06_15505 or boh:AKI39_07240 or bbro:BAU06_07805 or lcu:PL11_006785 or bbro:BAU06_04270 or bbro:BAU06_23020.
- Decanoyl-ACP + Malonyl-acyl-carrierprotein- <-> CO2 + 3-oxododecanoyl-acp + ACP in the cytosol. 3-oxo-dodecanoyl-[acyl-carrier protein] synthase (EC 2.3.1.179, 2.3.1.180, 2.3.1.41), encoded by fjo:Fjoh_4313 or dvn:HQ394_00695 or mum:FCL38_13010 or bbro:BAU06_10025 or bbro:BAU06_10040 or aok:A3BBH6_12050 or bbro:BAU06_07890.
- D-3-Hydroxydodecanoyl-[acp] + NADP <-> 3-oxododecanoyl-acp + NADPH in the cytosol. 3-Oxo-Dodecanoyl-[Acyl-Carrier Protein] Reductase (EC 1.1.1.100, 2.3.1.85, 2.3.1.86), encoded by mye:AB431_25155 or rhy:RD110_11790 or bbro:BAU06_16965 or hyh:D3Y59_07045 or pdh:B9T62_21905 or age:AA314_06470 or bbro:BAU06_17055 or pgq:FK545_11495 or bbro:BAU06_04460 or tti:THITH_04725 or bbro:BAU06_15400 or asr:WL1483_2769 or scz:ABE83_08685 or ppy:PPE_04871 or exf:BFV63_04320 or gsn:YC6258_02467 or bbro:BAU06_10360 or bbro:BAU06_07880 or bbe:BBR47_56790 or sta:STHERM_c04220 or azi:AzCIB_1615 or bbro:BAU06_15715 or boh:AKI39_09450 or cpi:Cpin_4301 or hdl:HALDL1_15560 or bbro:BAU06_15505 or boh:AKI39_07240 or bbro:BAU06_07805 or lcu:PL11_006785 or bbro:BAU06_04270 or bbro:BAU06_23020.
- H+ + hexadecanoyl-acp + Malonyl-acyl-carrierprotein- <-> 3-Oxostearoyl-[acp] + CO2 + ACP in the cytosol. 3-Oxoacyl-[Acyl-Carrier-Protein] Synthase Homolog (EC 2.3.1.-, 2.3.1.179, 2.3.1.41), encoded by fjo:Fjoh_4313 or dvn:HQ394_00695 or mum:FCL38_13010 or bbro:BAU06_10025 or bbro:BAU06_10040 or aok:A3BBH6_12050 or bbro:BAU06_07890.
- H+ + Malonyl-CoA + ACP <-> CoA + Malonyl-acyl-carrierprotein- in the cytosol. FabD (EC 2.3.1.39, 2.3.1.85, 2.3.1.86), encoded by bbro:BAU06_24125 or bbro:BAU06_07875.
- H2O + Octanoyl-ACP <-> octanoate + H+ + ACP in the cytosol. Fatty-Acyl-Acp Hydrolase (N-C8:0) (EC 3.1.2.-, 3.1.2.14), encoded by lfb:C1X05_14395.
- H2O + Decanoyl-ACP <-> Decanoate + H+ + ACP in the cytosol. Fatty-Acyl-Acp Hydrolase (N-C10:0) (EC 3.1.2.-, 3.1.2.14), encoded by lfb:C1X05_14395.
- H2O + Dodecanoyl-ACP <-> ddca + H+ + ACP in the cytosol. 3.1.2.21-RXN (EC 3.1.2.14), encoded by lfb:C1X05_14395.
- H2O + hexadecanoyl-acp <-> Palmitate + ACP in the cytosol. Oleoyl-[acyl-carrier-protein] hydrolase (EC 2.3.1.85, 3.1.2.14), no gene assigned.
- Palmitate + ATP + CoA -> PPi + AMP + H+ + Palmitoyl-CoA in the cytosol. Acyl-Coenzyme A Ligase (EC 6.2.1.3), encoded by bxe:Bxe_C0867 or bbro:BAU06_20275 or bfz:BAU07_01905 or bbro:BAU06_24265 or fgo:C4N16_06280 or bgm:CAL15_20670 or bbro:BAU06_12430.
- (R)-3-Hydroxyoctanoyl-[acyl-carrier protein] <-> H2O + (2E)-Octenoyl-[acp] in the cytosol. Fatty-Acid Synthase (EC 2.3.1.85, 2.3.1.86, 4.2.1.58), encoded by rgl:CS053_06415 or bbro:BAU06_11665.
- (2E)-Octenoyl-[acp] + NADPH + H+ <-> Octanoyl-ACP + NADP in the cytosol. Enoyl-[Acyl-Carrier-Protein] Reductase (Nadph) (N-C8:0) (EC 1.3.1.10, 1.3.1.39, 2.3.1.85), encoded by bbro:BAU06_24335 or bbro:BAU06_22135.
- NAD + Octanoyl-ACP <-> NADH + H+ + (2E)-Octenoyl-[acp] in the cytosol. Trans Oct-2-Enoyl-[Acp] Reductase (EC 1.3.1.9, 2.3.1.86), encoded by bbro:BAU06_24335 or bbro:BAU06_13395 or bbro:BAU06_22135.
- D-3-Hydroxyhexanoyl-[acp] <-> H2O + (2E)-Hexenoyl-[acp] in the cytosol. Fatty-Acid Synthase (EC 2.3.1.85, 2.3.1.86, 4.2.1.58), encoded by rgl:CS053_06415 or bbro:BAU06_11665.
- (2E)-Hexenoyl-[acp] + NADPH + H+ <-> Hexanoyl-ACP + NADP in the cytosol. Enoyl-[Acyl-Carrier-Protein] Reductase (Nadph) (N-C6:0) (EC 1.3.1.10, 1.3.1.39, 2.3.1.85), encoded by bbro:BAU06_24335 or bbro:BAU06_22135.
- NAD + Hexanoyl-ACP <-> NADH + H+ + (2E)-Hexenoyl-[acp] in the cytosol. Trans Hex-2-Enoyl-[Acp]-Reductase (EC 1.3.1.9, 2.3.1.86), encoded by bbro:BAU06_24335 or bbro:BAU06_13395 or bbro:BAU06_22135.
- (R)-3-Hydroxydecanoyl-[acyl-carrier protein] <-> H2O + H+ + (2E)-Decenoyl-[acp] in the cytosol. Fatty-Acid Synthase (EC 2.3.1.85, 2.3.1.86, 4.2.1.58), encoded by rgl:CS053_06415 or bbro:BAU06_11665.
- Decanoyl-ACP + NAD <-> (2E)-Decenoyl-[acp] + NADH + 2 H+ in the cytosol. 2enoyl-acp reductase (c10:0) (EC 1.3.1.9, 2.3.1.86), encoded by bbro:BAU06_24335 or bbro:BAU06_13395 or bbro:BAU06_22135.
- NADPH + 2 H+ + (2E)-Decenoyl-[acp] <-> NADP + Decanoyl-ACP in the cytosol. Enoyl-[Acyl-Carrier-Protein] Reductase (Nadph) (N-C10:0) (EC 1.3.1.10, 2.3.1.85), encoded by bbro:BAU06_24335 or bbro:BAU06_22135.
- (R)-3-Hydroxybutanoyl-[acyl-carrier protein] <-> H2O + But-2-enoyl-[acyl-carrier protein] in the cytosol. Crotonoyl-[Acyl-Carrier-Protein] Hydratase (EC 4.2.1.58), encoded by rgl:CS053_06415 or bbro:BAU06_11665.
- Butyryl-ACP + NAD <-> But-2-enoyl-[acyl-carrier protein] + NADH + 2 H+ in the cytosol. 2enoyl-acp reductase (c4:0) (EC 1.3.1.9, 2.3.1.86), encoded by bbro:BAU06_24335 or bbro:BAU06_13395 or bbro:BAU06_22135.
- NADPH + 2 H+ + But-2-enoyl-[acyl-carrier protein] <-> NADP + Butyryl-ACP in the cytosol. Enoyl-[Acyl-Carrier-Protein] Reductase (Nadph) (N-C4:0) (EC 1.3.1.10), encoded by bbro:BAU06_24335 or bbro:BAU06_22135.
- D-3-Hydroxydodecanoyl-[acp] <-> H2O + (2E)-Dodecenoyl-[acp] in the cytosol. Fatty-Acid Synthase (EC 2.3.1.85, 2.3.1.86, 4.2.1.58), encoded by rgl:CS053_06415 or bbro:BAU06_11665.
- Dodecanoyl-ACP + NAD <-> (2E)-Dodecenoyl-[acp] + NADH + 2 H+ in the cytosol. Trans Dodec-2-Enoyl-[Acp] Reductase (EC 1.3.1.9, 2.3.1.86), encoded by bbro:BAU06_24335 or bbro:BAU06_13395 or bbro:BAU06_22135.
- NADPH + 2 H+ + (2E)-Dodecenoyl-[acp] <-> NADP + Dodecanoyl-ACP in the cytosol. Enoyl-[Acyl-Carrier-Protein] Reductase (Nadph) (N-C12:0) (EC 1.3.1.10, 1.3.1.39, 2.3.1.85), encoded by bbro:BAU06_24335 or bbro:BAU06_22135.
- 2 H+ + R-3-hydroxypalmitoyl-acyl-carrierprotein- <-> H2O + (2E)-Hexadecenoyl-[acp] in the cytosol. Fatty-Acid Synthase (EC 2.3.1.85, 2.3.1.86, 4.2.1.61), encoded by rgl:CS053_06415 or bbro:BAU06_11665.
- NADPH + (2E)-Hexadecenoyl-[acp] + H+ <-> NADP + hexadecanoyl-acp in the cytosol. Hexadecanoyl-[Acyl-Carrier Protein:Malonyl-Coa (EC 1.3.1.10, 2.3.1.85), encoded by bbro:BAU06_24335 or bbro:BAU06_22135.
- NAD + hexadecanoyl-acp <-> NADH + H+ + (2E)-Hexadecenoyl-[acp] in the cytosol. 2enoyl-acp reductase (c16:0) (EC 1.3.1.9, 2.3.1.86), encoded by bbro:BAU06_24335 or bbro:BAU06_13395 or bbro:BAU06_22135.
- ATP + Acetyl-CoA + H2CO3 -> ADP + Phosphate + H+ + Malonyl-CoA in the cytosol. ACCOACr (EC 6.4.1.2), encoded by bbro:BAU06_22635 or bbro:BAU06_07165 or bbro:BAU06_22640 or bbro:BAU06_07780.

Genes: bbro:BAU06_24335, bbro:BAU06_22135, bbro:BAU06_13395, mye:AB431_25155, rhy:RD110_11790, bbro:BAU06_16965, hyh:D3Y59_07045, pdh:B9T62_21905, age:AA314_06470, bbro:BAU06_17055, pgq:FK545_11495, bbro:BAU06_04460, tti:THITH_04725, bbro:BAU06_15400, asr:WL1483_2769, scz:ABE83_08685, ppy:PPE_04871, exf:BFV63_04320, gsn:YC6258_02467, bbro:BAU06_10360, bbro:BAU06_07880, bbe:BBR47_56790, sta:STHERM_c04220, azi:AzCIB_1615, bbro:BAU06_15715, boh:AKI39_09450, cpi:Cpin_4301, hdl:HALDL1_15560, bbro:BAU06_15505, boh:AKI39_07240, bbro:BAU06_07805, lcu:PL11_006785, bbro:BAU06_04270, bbro:BAU06_23020, fjo:Fjoh_4313, dvn:HQ394_00695, mum:FCL38_13010, bbro:BAU06_10025, bbro:BAU06_10040, aok:A3BBH6_12050, bbro:BAU06_07890, bbro:BAU06_24125, bbro:BAU06_07875, rgl:CS053_06415, bbro:BAU06_11665, bbro:BAU06_22635, bbro:BAU06_07165, bbro:BAU06_22640, bbro:BAU06_07780, bxe:Bxe_C0867, bbro:BAU06_20275, bfz:BAU07_01905, bbro:BAU06_24265, fgo:C4N16_06280, bgm:CAL15_20670, bbro:BAU06_12430, lfb:C1X05_14395